One subsystem of Rhodosporidium toruloides-GEM_v1.3.0 (SysBioChalmers/MESBcourse), a genome-scale metabolic model of Rhodotorula toruloides NP11: 35 reactions and 17 genes.
The model file names no subsystems; reactions are grouped by the subsystem or pathway that their identifiers have in BiGG, VMH, KEGG or MetaCyc, so a group may be only a fragment of its pathway.

1. 2-aceto-2-hydroxybutanoate synthase, EC 2.2.1.6
   0.0843802 prot_M7X8E9 [cytoplasm] + 0.174809 prot_M7XNS5 [cytoplasm] + 2-oxobutanoate [mitochondrion] + H+ [mitochondrion] + pyruvate [mitochondrion] -> (S)-2-acetyl-2-hydroxybutanoate [mitochondrion] + CO2 [mitochondrion]
   Genes: RHTO_03988 and RHTO_03298
   Rhea 27654; KEGG R08648; MetaNetX MNXR95260
   Note: Included by getModelFromHomology

2. ketol-acid reductoisomerase (2-aceto-2-hydroxybutanoate), EC 1.1.1.86
   10.6692 prot_M7XVW7 [cytoplasm] + (S)-2-acetyl-2-hydroxybutanoate [mitochondrion] + H+ [mitochondrion] + NADPH [mitochondrion] -> (2R,3R)-2,3-dihydroxy-3-methylpentanoate [mitochondrion] + NADP(+) [mitochondrion]
   Genes: RHTO_04566
   Rhea 13493; MetaNetX MNXR100902
   Note: Included by getModelFromHomology

3. dihydroxy-acid dehydratase (2,3-dihydroxy-3-methylpentanoate), EC 4.2.1.9
   0.235968 prot_M7X369 [cytoplasm] + (2R,3R)-2,3-dihydroxy-3-methylpentanoate [mitochondrion] -> (S)-3-methyl-2-oxopentanoate [mitochondrion] + H2O [mitochondrion]
   Genes: RHTO_06694
   Rhea 27694; KEGG R05070; MetaNetX MNXR97359;MNXR134508
   Note: Included by getModelFromHomology

4. isoleucine transaminase (reversible), EC 2.6.1.42
   0.0123 prot_M7WQ90 [cytoplasm] + (S)-3-methyl-2-oxopentanoate [mitochondrion] + L-glutamate [mitochondrion] -> 2-oxoglutarate [mitochondrion] + L-isoleucine [mitochondrion]
   Genes: RHTO_08045
   Rhea 24801; KEGG R02199; MetaNetX MNXR96228
   Note: Included by getModelFromHomology

5. isoleucine transaminase, EC 2.6.1.42
   0.0123 prot_M7WQ90 [cytoplasm] + 2-oxoglutarate [mitochondrion] + L-isoleucine [mitochondrion] -> (S)-3-methyl-2-oxopentanoate [mitochondrion] + L-glutamate [mitochondrion]
   Genes: RHTO_08045
   Rhea 24801; KEGG R02199; MetaNetX MNXR96228
   Note: Included by getModelFromHomology

6. leucine transaminase (reversible), EC 2.6.1.42
   0.0123 prot_M7WQ90 [cytoplasm] + 4-methyl-2-oxopentanoate [mitochondrion] + L-glutamate [mitochondrion] -> 2-oxoglutarate [mitochondrion] + L-leucine [mitochondrion]
   Genes: RHTO_08045
   Rhea 18321; KEGG R01090; MetaNetX MNXR96229
   Note: Included by getModelFromHomology

7. leucine transaminase, EC 2.6.1.42
   0.0147244 prot_M7WQ90 [cytoplasm] + 2-oxoglutarate [mitochondrion] + L-leucine [mitochondrion] -> 4-methyl-2-oxopentanoate [mitochondrion] + L-glutamate [mitochondrion]
   Genes: RHTO_08045
   Rhea 18321; KEGG R01090; MetaNetX MNXR96229
   Note: Included by getModelFromHomology

8. valine transaminase, mitochondiral (reversible), EC 2.6.1.42
   0.0123 prot_M7WQ90 [cytoplasm] + 3-methyl-2-oxobutanoate [mitochondrion] + L-glutamate [mitochondrion] -> 2-oxoglutarate [mitochondrion] + L-valine [mitochondrion]
   Genes: RHTO_08045
   Rhea 24813; KEGG R01214; MetaNetX MNXR96230
   Note: Included by getModelFromHomology

9. valine transaminase, mitochondiral, EC 2.6.1.42
   0.0106978 prot_M7WQ90 [cytoplasm] + 2-oxoglutarate [mitochondrion] + L-valine [mitochondrion] -> 3-methyl-2-oxobutanoate [mitochondrion] + L-glutamate [mitochondrion]
   Genes: RHTO_08045
   Rhea 24813; KEGG R01214; MetaNetX MNXR96230
   Note: Included by getModelFromHomology

10. 3-methyl-2-oxobutanoate hydroxymethyltransferase, EC 2.1.2.11
   12.6086 prot_M7XDH5 [cytoplasm] + 3-methyl-2-oxobutanoate [mitochondrion] + 5,10-methylenetetrahydrofolate [mitochondrion] + H2O [mitochondrion] -> 2-dehydropantoate [mitochondrion] + THF [mitochondrion]
   Genes: RHTO_06605
   Rhea 11824; MetaNetX MNXR101702
   Note: Included by getModelFromHomology

11. dihydroxy-acid dehydratase (2,3-dihydroxy-3-methylpentanoate), EC 4.2.1.9
   0.226623 prot_M7XFU7 [cytoplasm] + (2R,3R)-2,3-dihydroxy-3-methylpentanoate [mitochondrion] -> (S)-3-methyl-2-oxopentanoate [mitochondrion] + H2O [mitochondrion]
   Genes: RHTO_08062
   Rhea 27694; KEGG R05070; MetaNetX MNXR97359;MNXR134508
   Note: Included by getModelFromHomology

12. 2-aceto-2-hydroxybutanoate synthase, EC 2.2.1.6
   0.174809 prot_M7XNS5 [cytoplasm] + 2-oxobutanoate [mitochondrion] + H+ [mitochondrion] + pyruvate [mitochondrion] -> (S)-2-acetyl-2-hydroxybutanoate [mitochondrion] + CO2 [mitochondrion]
   Genes: RHTO_03298
   Rhea 27654; KEGG R08648; MetaNetX MNXR95260
   Note: Included by getModelFromHomology

13. 2-dehydropantoate 2-reductase, EC 1.1.1.169
   0.730133 prot_M7WP29 + 2-dehydropantoate + H+ + NADPH -> (R)-pantoate + NADP(+)  (cytoplasm)
   Genes: RHTO_01031
   Rhea 16233; KEGG R02472; MetaNetX MNXR97779;MNXR141943
   Note: Identified from homology, manual curation

14. pantothenate synthase, EC 6.3.2.1
   3.01315 prot_M7WJ30 + (R)-pantoate + ATP + beta-alanine -> (R)-pantothenate + AMP + diphosphate + H+  (cytoplasm)
   Genes: RHTO_03426
   Rhea 10912; KEGG R02473; MetaNetX MNXR102345;MNXR139115;MNXR141944
   Note: Included by getModelFromHomology

15. pantothenate kinase, EC 2.7.1.33
   8.26245 prot_M7WIC9 + (R)-pantothenate + ATP -> (R)-4'-phosphopantothenic acid + ADP + H+  (cytoplasm)
   Genes: RHTO_03483
   Rhea 16373; KEGG R03018; MetaNetX MNXR103050;MNXR139165
   Note: Included by getModelFromHomology

16. phosphopantothenate-cysteine ligase, EC 6.3.2.5
   4.09148 prot_M7X7I4 + (R)-4'-phosphopantothenic acid + CTP + L-cysteine -> CMP + diphosphate + H+ + N-[(R)-4-phosphonopantothenoyl]-L-cysteine  (cytoplasm)
   Genes: RHTO_00483
   Rhea 19397; KEGG R04231; MetaNetX MNXR103119
   Note: Included by getModelFromHomology

17. phosphopantothenoylcysteine decarboxylase, EC 4.1.1.36
   2.64646 prot_M7XTR5 + H+ + N-[(R)-4-phosphonopantothenoyl]-L-cysteine -> CO2 + pantetheine 4'-phosphate  (cytoplasm)
   Genes: RHTO_07357
   Rhea 16793; KEGG R03269; MetaNetX MNXR103098;MNXR138714
   Note: Included by getModelFromHomology

18. pantetheine-phosphate adenylyltransferase, EC 2.7.7.3
   1.49535 prot_M7WJX6 + ATP + H+ + pantetheine 4'-phosphate -> 3'-dephospho-CoA + diphosphate  (cytoplasm)
   Genes: RHTO_06489
   Rhea 19801; KEGG R03035; MetaNetX MNXR95892;MNXR138056
   Note: Included by getModelFromHomology

19. 2-oxo-4-methyl-3-carboxypentanoate decarboxylation, EC 2.6.1.42
   0.00935725 prot_M7WE11 + (2S)-2-isopropyl-3-oxosuccinate + H+ -> 4-methyl-2-oxopentanoate + CO2  (cytoplasm)
   Genes: RHTO_05760
   Rhea 25078; KEGG R01652; MetaNetX MNXR102180
   Note: Included by getModelFromHomology

20. leucine transaminase (reversible), EC 2.6.1.42
   0.0107587 prot_M7WE11 + 4-methyl-2-oxopentanoate + L-glutamate -> 2-oxoglutarate + L-leucine  (cytoplasm)
   Genes: RHTO_05760
   Rhea 18321; KEGG R01090; MetaNetX MNXR96229
   Note: Included by getModelFromHomology

21. isoleucine transaminase, EC 2.6.1.42
   0.0107587 prot_M7WE11 + 2-oxoglutarate + L-isoleucine -> (S)-3-methyl-2-oxopentanoate + L-glutamate  (cytoplasm)
   Genes: RHTO_05760
   Rhea 24801; KEGG R02199; MetaNetX MNXR96228
   Note: Included by getModelFromHomology

22. isoleucine transaminase (reversible), EC 2.6.1.42
   0.0107587 prot_M7WE11 + (S)-3-methyl-2-oxopentanoate + L-glutamate -> 2-oxoglutarate + L-isoleucine  (cytoplasm)
   Genes: RHTO_05760
   Rhea 24801; KEGG R02199; MetaNetX MNXR96228
   Note: Included by getModelFromHomology

23. leucine transaminase, EC 2.6.1.42
   0.0128792 prot_M7WE11 + 2-oxoglutarate + L-leucine -> 4-methyl-2-oxopentanoate + L-glutamate  (cytoplasm)
   Genes: RHTO_05760
   Rhea 18321; KEGG R01090; MetaNetX MNXR96229
   Note: Included by getModelFromHomology

24. valine transaminase (reversible), EC 2.6.1.42
   0.0107587 prot_M7WE11 + 3-methyl-2-oxobutanoate + L-glutamate -> 2-oxoglutarate + L-valine  (cytoplasm)
   Genes: RHTO_05760
   Rhea 24813; KEGG R01214; MetaNetX MNXR96230
   Note: Included by getModelFromHomology

25. valine transaminase, EC 2.6.1.42
   0.00935725 prot_M7WE11 + 2-oxoglutarate + L-valine -> 3-methyl-2-oxobutanoate + L-glutamate  (cytoplasm)
   Genes: RHTO_05760
   Rhea 24813; KEGG R01214; MetaNetX MNXR96230
   Note: Included by getModelFromHomology

26. 2-oxo-4-methyl-3-carboxypentanoate decarboxylation, EC 2.6.1.42
   0.0106978 prot_M7WQ90 [cytoplasm] + (2S)-2-isopropyl-3-oxosuccinate [mitochondrion] + H+ [mitochondrion] -> 4-methyl-2-oxopentanoate [mitochondrion] + CO2 [mitochondrion]
   Genes: RHTO_08045
   Rhea 25078; KEGG R01652; MetaNetX MNXR102180
   Note: Included by getModelFromHomology

27. acetolactate synthase, EC 2.2.1.6
   0.0843802 prot_M7X8E9 [cytoplasm] + 0.174809 prot_M7XNS5 [cytoplasm] + H+ [mitochondrion] + 2 pyruvate [mitochondrion] -> 2-acetyllactic acid [mitochondrion] + CO2 [mitochondrion]
   Genes: RHTO_03988 and RHTO_03298
   Rhea 20501; KEGG R00006; MetaNetX MNXR106335
   Note: Included by getModelFromHomology

28. acetohydroxy acid isomeroreductase, EC 1.1.1.86
   10.6692 prot_M7XVW7 [cytoplasm] + 2-acetyllactic acid [mitochondrion] + H+ [mitochondrion] + NADPH [mitochondrion] -> (R)-2,3-dihydroxy-3-methylbutanoate [mitochondrion] + NADP(+) [mitochondrion]
   Genes: RHTO_04566
   KEGG R03051; MetaNetX MNXR107913
   Note: Included by getModelFromHomology

29. dihydroxy-acid dehydratase (2,3-dihydroxy-3-methylbutanoate), EC 4.2.1.9
   0.235968 prot_M7X369 [cytoplasm] + (R)-2,3-dihydroxy-3-methylbutanoate [mitochondrion] -> 3-methyl-2-oxobutanoate [mitochondrion] + H2O [mitochondrion]
   Genes: RHTO_06694
   Rhea 24809;20936; KEGG R04441;R01209; MetaNetX MNXR97358;MNXR106867
   Note: Included by getModelFromHomology

30. dihydroxy-acid dehydratase (2,3-dihydroxy-3-methylbutanoate), EC 4.2.1.9
   0.226623 prot_M7XFU7 [cytoplasm] + (R)-2,3-dihydroxy-3-methylbutanoate [mitochondrion] -> 3-methyl-2-oxobutanoate [mitochondrion] + H2O [mitochondrion]
   Genes: RHTO_08062
   Rhea 24809;20936; KEGG R04441;R01209; MetaNetX MNXR97358;MNXR106867
   Note: Included by getModelFromHomology

31. acetolactate synthase, EC 2.2.1.6
   0.174809 prot_M7XNS5 [cytoplasm] + H+ [mitochondrion] + 2 pyruvate [mitochondrion] -> 2-acetyllactic acid [mitochondrion] + CO2 [mitochondrion]
   Genes: RHTO_03298
   Rhea 20501; KEGG R00006; MetaNetX MNXR106335
   Note: Included by getModelFromHomology

32. dephospho-CoA kinase, EC 2.7.1.24
   165.806 prot_M7XH91 [cytoplasm] + 3'-dephospho-CoA [mitochondrion] + ATP [mitochondrion] -> ADP [mitochondrion] + CoA [mitochondrion] + H+ [mitochondrion]
   Genes: RHTO_04302
   Rhea 18245; KEGG R00130; MetaNetX MNXR97762
   Note: Included by getModelFromHomology

33. L-aminoadipate-semialdehyde dehydrogenase (NADPH), EC 1.2.1.31, 1.2.1.95, 2.7.8.7
   0.690636 prot_M7WMU5 + 0.135686 prot_M7WTF8 + ATP + H+ + L-2-aminoadipate + NADPH -> AMP + diphosphate + L-allysine + NADP(+)  (cytoplasm)
   Genes: RHTO_01494 and RHTO_06911
   Rhea 46936; MetaNetX MNXR95156
   Note: Identified by MENECO to produce biomass components

34. ATP:pantothenate 4'-phosphotransferase, EC 2.7.1.33
   pantetheine + 8.26245 prot_M7WIC9 + ATP -> ADP + H+ + pantetheine 4'-phosphate  (cytoplasm)
   Genes: RHTO_03483
   Rhea 22472; KEGG R02971; MetaNetX MNXR95885;MNXR138055
   Note: Included by getModelFromHomology

35. ATP:pantothenate 4'-phosphotransferase, EC 2.7.1.33
   N-pantothenoylcysteine + 8.26245 prot_M7WIC9 + ATP -> N-[(R)-4-phosphonopantothenoyl]-L-cysteine + ADP + H+  (cytoplasm)
   Genes: RHTO_03483
   Note: Included by getModelFromHomology

Subsystem: Pantothenate and CoA biosynthesis